A KEGG organism pathway
Organism: Amedibacterium intestinale 9CBEGH2 (Prokaryotes > Bacteria > other Bacillota > Amedibacterium)
Genes are placed on KEGG's reference pathway by orthology. The organism may not use every step.

[Reaction sequence 1]
1. L-Glutamine => Carbamoyl phosphate. 2 ATP + L-Glutamine + HCO3- + H2O <=> 2 ADP + Orthophosphate + L-Glutamate + Carbamoyl phosphate (R00575, EC 6.3.5.5). Catalysed by carbamoyl-phosphate synthase large subunit: carB (A9CBEGH2_10710); carbamoyl-phosphate synthase small subunit: carA (A9CBEGH2_10720).
2. Carbamoyl phosphate => N-Carbamoyl-L-aspartate. Carbamoyl phosphate + L-Aspartate <=> Orthophosphate + N-Carbamoyl-L-aspartate (R01397, EC 2.1.3.2). Catalysed by aspartate carbamoyltransferase catalytic subunit: pyrB (A9CBEGH2_10780).
3. N-Carbamoyl-L-aspartate <=> (S)-Dihydroorotate. (S)-Dihydroorotate + H2O <=> N-Carbamoyl-L-aspartate (R01993, EC 3.5.2.3). Catalysed by dihydroorotase: pyrC (A9CBEGH2_10770).
4. (S)-Dihydroorotate <=> Orotate. (S)-Dihydroorotate + NAD+ <=> Orotate + H+ + NADH (R01869, EC 1.3.1.14). Catalysed by dihydroorotate dehydrogenase electron transfer subunit: pyrK (A9CBEGH2_10760); dihydroorotate dehydrogenase (NAD+) catalytic subunit: pyrD (A9CBEGH2_10750).
5. Orotate + 5-Phospho-alpha-D-ribose 1-diphosphate <=> Orotidine 5'-phosphate. Orotidine 5'-phosphate + Diphosphate <=> Orotate + 5-Phospho-alpha-D-ribose 1-diphosphate (R01870, EC 2.4.2.10). Catalysed by orotate phosphoribosyltransferase: pyrE (A9CBEGH2_10730).
6. Orotidine 5'-phosphate => UMP. Orotidine 5'-phosphate <=> UMP + CO2 (R00965, EC 4.1.1.23). Catalysed by orotidine-5'-phosphate decarboxylase: pyrF (A9CBEGH2_10740).

[Reaction sequence 2 (genes listed for only part of it)]
1. UDP => dUDP. dUDP + Thioredoxin disulfide + H2O <=> Thioredoxin + UDP (R02018, EC 1.17.4.1). Catalysed by ribonucleoside-diphosphate reductase alpha chain: A9CBEGH2_19670; ribonucleoside-diphosphate reductase beta chain: nrdB (A9CBEGH2_19660).
2. dUDP <=> dUTP. Reaction R02331. No gene is listed for this step.
3. dUTP => dUMP. dUTP + H2O <=> dUMP + Diphosphate (R02100, EC 3.6.1.23). Catalysed by dUTP diphosphatase: dut (A9CBEGH2_10570).
4. dUMP => dTMP. Reaction R02101 or R06613. No gene is listed for this step.
5. dTMP => dTDP. ATP + dTMP <=> ADP + dTDP (R02094, EC 2.7.4.9). Catalysed by dTMP kinase: tmk (A9CBEGH2_19080).
6. dTDP <=> dTTP. Reaction R02093. No gene is listed for this step.

[Further reactions]
* UMP <=> UDP. ATP + UMP <=> ADP + UDP (R00158, EC 2.7.4.22). Catalysed by uridylate kinase: pyrH (A9CBEGH2_08760).
* Uracil => UMP. UMP + Diphosphate <=> Uracil + 5-Phospho-alpha-D-ribose 1-diphosphate (R00966, EC 2.4.2.9). Catalysed by uracil phosphoribosyltransferase: upp (A9CBEGH2_20750); pyrimidine operon attenuation protein / uracil phosphoribosyltransferase: pyrR (A9CBEGH2_23170).
* UMP => Uridine. UMP + H2O <=> Uridine + Orthophosphate (R00963, EC 3.1.3.5). Catalysed by 5'-nucleotidase: A9CBEGH2_06720.
* Uridine => UMP. ATP + Uridine <=> ADP + UMP (R00964, EC 2.7.1.48). Catalysed by uridine kinase: A9CBEGH2_11410, udk (A9CBEGH2_04460).
* Uridine => UMP. UTP + Uridine <=> UDP + UMP (R00967). Catalysed by uridine kinase: A9CBEGH2_11410, udk.
* Uridine => UMP. GTP + Uridine <=> GDP + UMP (R00968, EC 2.7.1.48). Catalysed by uridine kinase: A9CBEGH2_11410, udk.
* Uridine => UMP. ITP + Uridine <=> IDP + UMP (R00970). Catalysed by uridine kinase: A9CBEGH2_11410, udk.
* Uridine <=> Uracil. Uridine + Orthophosphate <=> Uracil + alpha-D-Ribose 1-phosphate (R01876, EC 2.4.2.2). Catalysed by pyrimidine-nucleoside phosphorylase: pdp (A9CBEGH2_08260).
* Uridine => UMP. dGTP + Uridine <=> dGDP + UMP (R01880). Catalysed by uridine kinase: A9CBEGH2_11410, udk.
* Uridine => UMP. dTTP + Uridine <=> dTDP + UMP (R02097). Catalysed by uridine kinase: A9CBEGH2_11410, udk.
* Uridine => UMP. dCTP + Uridine <=> dCDP + UMP (R02327). Catalysed by uridine kinase: A9CBEGH2_11410, udk.
* Uridine => UMP. dUTP + Uridine <=> dUDP + UMP (R02332). Catalysed by uridine kinase: A9CBEGH2_11410, udk.
* dUMP => dUDP. ATP + dUMP <=> ADP + dUDP (R02098, EC 2.7.4.9). Catalysed by dTMP kinase: tmk.
* dUMP => Deoxyuridine. dUMP + H2O <=> Deoxyuridine + Orthophosphate (R02102, EC 3.1.3.5). Catalysed by 5'-nucleotidase: A9CBEGH2_06720.
* Deoxyuridine => dUMP. ATP + Deoxyuridine <=> ADP + dUMP (R02099, EC 2.7.1.21). Catalysed by thymidine kinase: tdk (A9CBEGH2_17360).
* Deoxyuridine <=> Uracil. Deoxyuridine + Orthophosphate <=> Uracil + 2-Deoxy-D-ribose 1-phosphate (R02484, EC 2.4.2.2). Catalysed by pyrimidine-nucleoside phosphorylase: pdp.
* dTMP => Thymidine. dTMP + H2O <=> Thymidine + Orthophosphate (R01569, EC 3.1.3.5). Catalysed by 5'-nucleotidase: A9CBEGH2_06720.
* Thymidine => dTMP. ATP + Thymidine <=> ADP + dTMP (R01567, EC 2.7.1.21). Catalysed by thymidine kinase: tdk.
* Thymidine <=> Thymine + 2-Deoxy-D-ribose 1-phosphate. Thymidine + Orthophosphate <=> Thymine + 2-Deoxy-D-ribose 1-phosphate (R01570, EC 2.4.2.2). Catalysed by pyrimidine-nucleoside phosphorylase: pdp.
* dTTP => dTMP. dTTP + H2O <=> dTMP + Diphosphate (R11323, EC 3.6.1.-). Catalysed by nucleoside triphosphate pyrophosphatase: maf (A9CBEGH2_00680).
* UTP => UMP. UTP + H2O <=> UMP + Diphosphate (R00662, EC 3.6.1.-). Catalysed by nucleoside triphosphate pyrophosphatase: maf.
* UTP => dUTP. UTP + Formate <=> dUTP + CO2 + H2O (R11635, EC 1.1.98.6). Catalysed by ribonucleoside-triphosphate reductase (formate): nrdD_1 (A9CBEGH2_11700), nrdD_2 (A9CBEGH2_24030).
* CTP => CMP. CTP + H2O <=> CMP + Diphosphate (R00515, EC 3.6.1.-). Catalysed by nucleoside triphosphate pyrophosphatase: maf.
* Cytosine <=> Cytidine. Cytidine + Orthophosphate <=> Cytosine + alpha-D-Ribose 1-phosphate (R02296, EC 2.4.2.2). Catalysed by pyrimidine-nucleoside phosphorylase: pdp.
* Cytidine => CMP. ATP + Cytidine <=> ADP + CMP (R00513, EC 2.7.1.48). Catalysed by uridine kinase: A9CBEGH2_11410, udk.
* CMP => Cytidine. CMP + H2O <=> Cytidine + Orthophosphate (R00511, EC 3.1.3.5). Catalysed by 5'-nucleotidase: A9CBEGH2_06720.
* Cytidine => CMP. UTP + Cytidine <=> UDP + CMP (R00516). Catalysed by uridine kinase: A9CBEGH2_11410, udk.
* CMP <=> CDP. ATP + CMP <=> ADP + CDP (R00512, EC 2.7.4.25). Catalysed by CMP/dCMP kinase: cmk (A9CBEGH2_06390).
* CDP => dCDP. dCDP + Thioredoxin disulfide + H2O <=> Thioredoxin + CDP (R02024, EC 1.17.4.1). Catalysed by ribonucleoside-diphosphate reductase alpha chain: A9CBEGH2_19670; ribonucleoside-diphosphate reductase beta chain: nrdB.
* dCMP => dUMP. dCMP + H2O <=> dUMP + Ammonia (R01663, EC 3.5.4.12). Catalysed by dCMP deaminase: A9CBEGH2_10440.
* dCMP => Deoxycytidine. dCMP + H2O <=> Deoxycytidine + Orthophosphate (R01664, EC 3.1.3.5). Catalysed by 5'-nucleotidase: A9CBEGH2_06720.
* dCMP <=> dCDP. ATP + dCMP <=> ADP + dCDP (R01665, EC 2.7.4.25). Catalysed by CMP/dCMP kinase: cmk.
* Deoxycytidine => Deoxyuridine. Deoxycytidine + H2O <=> Deoxyuridine + Ammonia (R02485, EC 3.5.4.5). Catalysed by cytidine deaminase: A9CBEGH2_06160.
* Cytidine => CMP. GTP + Cytidine <=> GDP + CMP (R00517, EC 2.7.1.48). Catalysed by uridine kinase: A9CBEGH2_11410, udk.
* Cytidine => CMP. dATP + Cytidine <=> dADP + CMP (R01548). Catalysed by uridine kinase: A9CBEGH2_11410, udk.
* Cytidine => Uridine. Cytidine + H2O <=> Uridine + Ammonia (R01878, EC 3.5.4.5). Catalysed by cytidine deaminase: A9CBEGH2_06160.
* Cytidine => CMP. dGTP + Cytidine <=> dGDP + CMP (R02091). Catalysed by uridine kinase: A9CBEGH2_11410, udk.
* Cytidine => CMP. dCTP + Cytidine <=> dCDP + CMP (R02371). Catalysed by uridine kinase: A9CBEGH2_11410, udk.
* Cytidine => CMP. dUTP + Cytidine <=> dUDP + CMP (R02372). Catalysed by uridine kinase: A9CBEGH2_11410, udk.
* CTP => dCTP. CTP + Formate <=> dCTP + CO2 + H2O (R11636, EC 1.1.98.6). Catalysed by ribonucleoside-triphosphate reductase (formate): nrdD_1, nrdD_2.
* 2',3'-Cyclic UMP => 3'-UMP. 2',3'-Cyclic UMP + H2O <=> 3'-UMP (R03538, EC 3.1.4.16). Catalysed by 2',3'-cyclic-nucleotide 2'-phosphodiesterase: ymdB (A9CBEGH2_09150).
* 2',3'-Cyclic CMP => 3'-CMP. 2',3'-Cyclic CMP + H2O <=> 3'-CMP (R03929, EC 3.1.4.16). Catalysed by 2',3'-cyclic-nucleotide 2'-phosphodiesterase: ymdB.

The pathway described above: Pyrimidine metabolism - Amedibacterium intestinale 9CBEGH2
KEGG pathway absi00240
Class: Metabolism > Nucleotide metabolism
